Glutathione metabolism in Acinetobacter baumannii strain 470.1765
Subsystem of iCN718 strain model 470.1765, a genome-scale metabolic model of Acinetobacter baumannii strain 470.1765. It holds 5 reactions and 8 genes.

1. Alanyl aminopeptidase (cys-gly), EC 3.4.11.1, 3.4.11.2, 3.4.11.23
   Cys Gly C5H10N2O3S + H2O -> L-Cysteine + Glycine  (cytosol)
   Genes: ABAYE3540 or ABAYE1469 or ABAYE1209

2. Gamma-glutamylcysteine synthetase, EC 6.3.2.2
   ATP C10H12N5O13P3 + L-Cysteine + L-Glutamate <-> ADP C10H12N5O10P2 + Gamma-L-Glutamyl-L-cysteine + H+ + Phosphate  (cytosol)
   Genes: ABAYE0116

3. Glutathione synthetase, EC 6.3.2.3
   ATP C10H12N5O13P3 + Gamma-L-Glutamyl-L-cysteine + Glycine <-> ADP C10H12N5O10P2 + Reduced glutathione + H+ + Phosphate  (cytosol)
   Genes: ABAYE0147

4. Glutathione peridoxase, EC 1.11.1.9
   2 Reduced glutathione + Hydrogen peroxide <-> Oxidized glutathione + 2 H2O  (cytosol)
   Genes: ABAYE2184 or ABAYE3713

5. Glutathione hydralase (periplasmic), EC 3.4.19, 3.4.19.13
   Reduced glutathione + H2O -> Cys Gly C5H10N2O3S + L-Glutamate  (cytosol)
   Genes: ABAYE2905

Genes: ABAYE3540, ABAYE1469, ABAYE1209, ABAYE2184, ABAYE3713, ABAYE2905, ABAYE0116, ABAYE0147